Bacillota_E_sp_3 (MetabioinfomicsLab/Sanguineti_2025_code): seed.pwy456
Organism: an organism or community that the file does not name
5 reactions and 2 genes.

1. 1-Deoxy-D-xylulose-5-phosphate isomeroreductase (rxn03958_c0), EC 1.1.1.267
   NADP + 2-C-methyl-D-erythritol4-phosphate <-> H+ + NADPH + 1-deoxy-D-xylulose5-phosphate  (cytosol)
   Genes: mca_mca_bin_173119_contig_1664_4460_3360

2. isopentenyl-diphosphate:NAD(P)+ oxidoreductase (rxn04113_c0), EC 1.17.1.2, 1.17.7.4
   H+ + NADPH + 1-Hydroxy-2-methyl-2-butenyl 4-diphosphate -> H2O + NADP + Isopentenyldiphosphate  (cytosol)
   Genes: mca_mca_bin_173119_contig_79632_3497_2646

3. dimethyallyl diphosphate:NADP+ oxidoreductase (rxn04996_c0), EC 1.17.1.2, 1.17.7.4
   H+ + NADPH + 1-Hydroxy-2-methyl-2-butenyl 4-diphosphate -> H2O + NADP + DMAPP  (cytosol)
   Genes: mca_mca_bin_173119_contig_79632_3497_2646

4. 1-hydroxy-2-methyl-2-(E)-butenyl 4-diphosphate reductase (dmpp) (rxn08352_c0), EC 1.17.1.2, 1.17.7.4
   H2O + NAD + DMAPP -> H+ + NADH + 1-Hydroxy-2-methyl-2-butenyl 4-diphosphate  (cytosol)
   Genes: mca_mca_bin_173119_contig_79632_3497_2646

5. isopentenyl-diphosphate:NAD+ oxidoreductase (rxn08756_c0), EC 1.17.1.2, 1.17.7.4
   H+ + NADH + 1-Hydroxy-2-methyl-2-butenyl 4-diphosphate -> H2O + NAD + Isopentenyldiphosphate  (cytosol)
   Genes: mca_mca_bin_173119_contig_79632_3497_2646

Genes: mca_mca_bin_173119_contig_1664_4460_3360, mca_mca_bin_173119_contig_79632_3497_2646